Beta-alanine metabolism in Homo sapiens
Subsystem of model_modified (SysBioChalmers/EnzymeConstrained_humanModels), a genome-scale metabolic model of Homo sapiens. It holds 11 reactions and 14 genes.

reaction | equation | compartment | EC | gene rule | PMID
HMR_4078 | H2O + O2 + spermine => 3-amino-propanal + H2O2 + spermidine | cytosol | 1.5.3.17 | SMOX | -
Aldehyde Dehydrogenase (NAD+) | 3-amino-propanal + H2O + NADP+ => beta-alanine + 2 H+ + NADPH | cytosol | 1.2.1.3 | ALDH3A2 or ALDH2 or ALDH1B1 or ALDH9A1 or ALDH7A1 | -
HMR_4425 | ATP + beta-alanine + histidine => AMP + carnosine + H+ + PPi | cytosol | 6.3.2.11 | CARNS1 | 448355, 487087
HMR_4427 | carnosine + H2O => beta-alanine + histidine | cytosol | 3.4.13.3, 3.4.13.20 | CNDP2 | 2334521, 4026801
HMR_7993 | 3-amino-propanal + H2O + NAD+ => beta-alanine + 2 H+ + NADH | cytosol | 1.2.1.3 | ALDH3A2 or ALDH2 or ALDH1B1 or ALDH9A1 or ALDH7A1 | -
HMR_4174 | aspartate + H+ => beta-alanine + CO2 | cytosol | 4.1.1.11, 4.1.1.15 | GAD1 | 10411630, 12887686, 1516767, 2878977, 6387051, 6707648
HMR_4689 | 4-aminobutanal + H2O + NAD+ => 4-aminobutyrate + 2 H+ + NADH | cytosol | - | ALDH9A1 | -
HMR_4735 | acrylyl-CoA + H2O <=> 3-hydroxypropionyl-CoA | mitochondria | 4.2.1.17 | HADHA and EHHADH and ECHS1 | 10671535
HMR_7992 | 1,3-diaminopropane + H2O + O2 => 3-amino-propanal + H+ + H2O2 + NH3 | cytosol | 1.4.3.6, 1.4.3.21, 1.4.3.22 | AOC1 | -
1, 3-Diaminopropane:Oxygen Oxidoreductase (Deaminating) | 1,3-diaminopropane + H2O + O2 => 3-amino-propanal + H2O2 + NH4+ | cytosol | 1.4.3.6 | AOC1 | 15035803, 8920635, 9653080
HMR_4330 | 3-oxopropanoate + glutamate <=> AKG + beta-alanine | mitochondria | 2.6.1.55, 2.6.1.19 | ABAT | 10447691, 23842, 3113494, 3132542, 4154214, 4719123, 7851425

Genes: SMOX, ALDH3A2, ALDH2, ALDH1B1, ALDH9A1, ALDH7A1, GAD1, CARNS1, CNDP2, HADHA, EHHADH, ECHS1, AOC1, ABAT